A KEGG organism pathway
Organism: Endosymbiont of Rhynchophorus ferrugineus (Prokaryotes > Bacteria > other Gammaproteobacteria > Nardonella)
Derived from the reference map by orthology, which does not show that the pathway is active here.
Only part of this genome's gene assignments is listed here.

Reactions:
- L-Selenocysteine => L-Alanine + Hydrogen selenide. L-Selenocysteine + Reduced acceptor <=> Hydrogen selenide + L-Alanine + Acceptor (R03599, EC 4.4.1.16). Catalysed by cysteine desulfurase / selenocysteine lyase: sufS (NARRFE1_01870).
- L-Selenomethionine => Selenomethionyl-tRNA(Met). ATP + L-Selenomethionine + tRNA(Met) <=> AMP + Diphosphate + Selenomethionyl-tRNA(Met) (R04773, EC 6.1.1.10). Catalysed by methionyl-tRNA synthetase: metG (NARRFE1_02210).

Name of this pathway: Selenocompound metabolism - Endosymbiont of Rhynchophorus ferrugineus
KEGG pathway eor00450
Class: Metabolism > Metabolism of other amino acids
